Cardiolipin Biosynthesis CL(a-13:0/i-24:0/a-17:0/i-21:0) (SMP0048869, PW049777)

Organism: Homo sapiens
Category: Disease

Summary:
Cardiolipin (CL) is an important component of the inner mitochondrial membrane where it constitutes about 20% of the total lipid composition. It is essential for the optimal function of numerous enzymes that are involved in mitochondrial energy metabolism. (Wikipedia) Cardiolipin biosynthesis occurs mainly in the mitochondria, but there also exists an alternative synthesis route for CDP-diacylglycerol that takes place in the endoplasmic reticulum. This second route may supplement this pathway. All membrane-localized enzymes are coloured dark green in the image. First, dihydroxyacetone phosphate (or glycerone phosphate) from glycolysis is used by the cytosolic enzyme glycerol-3-phosphate dehydrogenase [NAD(+)] to synthesize sn-glycerol 3-phosphate. Second, the mitochondrial outer membrane enzyme glycerol-3-phosphate acyltransferase esterifies an acyl-group to the sn-1 position of sn-glycerol 3-phosphate to form 1-acyl-sn-glycerol 3-phosphate (lysophosphatidic acid or LPA). Third, the enzyme 1-acyl-sn-glycerol-3-phosphate acyltransferase converts LPA into phosphatidic acid (PA or 1,2-diacyl-sn-glycerol 3-phosphate) by esterifying an acyl-group to the sn-2 position of the glycerol backbone. PA is then transferred to the inner mitochondrial membrane to continue cardiolipin synthesis. Fourth, magnesium-dependent phosphatidate cytidylyltransferase catalyzes the conversion of PA into CDP-diacylglycerol. Fifth, CDP-diacylglycerol--glycerol-3-phosphate 3-phosphatidyltransferase synthesizes phosphatidylglycerophosphate (PGP). Sixth, phosphatidylglycerophosphatase and protein-tyrosine phosphatase dephosphorylates PGP to form phosphatidylglycerol (PG). Last, cardiolipin synthase catalyzes the synthesis of cardiolipin by transferring a phosphatidyl group from a second CDP-diacylglycerol to PG. It requires a divalent metal cation cofactor. Newly synthesized cardiolipins undergo remodeling, a process carried out by the enzyme tafazzin. A mutated tafazzin gene disrupts this post-synthetic remodeling and causes Barth syndrome (BTHS), an X-linked human disease (PMID: 16973164). BTHS patients seem to lack acyl specificity and consequently, many potential cardiolipin species can exist (PMID: 16226238).

Proteins:
Phosphatidate cytidylyltransferase 2 (CDS2, O95674); Cardiolipin synthase (CRLS1, Q9UJA2); CDP-diacylglycerol--glycerol-3-phosphate 3-phosphatidyltransferase, mitochondrial (PGS1, Q32NB8); Glycerol-3-phosphate acyltransferase 1, mitochondrial (GPAM, Q9HCL2); Glycerol-3-phosphate dehydrogenase [NAD(+)], cytoplasmic (GPD1, P21695); Phosphatidylglycerophosphatase and protein-tyrosine phosphatase 1 (PTPMT1, Q8WUK0); 1-acyl-sn-glycerol-3-phosphate acyltransferase epsilon (AGPAT5, Q9NUQ2)

Metabolites:
Anteisotridecanoyl-CoA; CDP-DG(a-13:0/i-24:0); CDP-DG(a-17:0/i-21:0); CL(a-13:0/i-24:0/a-17:0/i-21:0); Coenzyme A; Cytidine monophosphate; Cytidine triphosphate; Dihydroxyacetone phosphate; Glycerol 3-phosphate; Hydrogen Ion; Isotetracosanoyl-CoA; LPA(a-13:0/0:0); NAD; NADH; PA(a-13:0/i-24:0); PG(a-13:0/i-24:0); PGP(a-13:0/i-24:0); Phosphate; Pyrophosphate; Water

Reactions and transport:
1. NADH + Dihydroxyacetone phosphate + Hydrogen Ion => NAD + Glycerol 3-phosphate; catalyst: Glycerol-3-phosphate dehydrogenase [NAD(+)], cytoplasmic (GPD1)
2. Anteisotridecanoyl-CoA + Glycerol 3-phosphate => Coenzyme A + LPA(a-13:0/0:0); catalyst: Glycerol-3-phosphate acyltransferase 1, mitochondrial (GPAM)
3. Isotetracosanoyl-CoA + LPA(a-13:0/0:0) => Coenzyme A + PA(a-13:0/i-24:0); catalyst: 1-acyl-sn-glycerol-3-phosphate acyltransferase epsilon (AGPAT5)
4. PA(a-13:0/i-24:0) + Cytidine triphosphate => CDP-DG(a-13:0/i-24:0) + Pyrophosphate; catalyst: Phosphatidate cytidylyltransferase 2 (CDS2); EC 2.7.7.41
5. CDP-DG(a-13:0/i-24:0) + Glycerol 3-phosphate => Cytidine monophosphate + PGP(a-13:0/i-24:0); catalyst: CDP-diacylglycerol--glycerol-3-phosphate 3-phosphatidyltransferase, mitochondrial (PGS1); EC 2.7.8.5
6. Water + PGP(a-13:0/i-24:0) => PG(a-13:0/i-24:0) + Phosphate; catalyst: Phosphatidylglycerophosphatase and protein-tyrosine phosphatase 1 (PTPMT1)
7. CDP-DG(a-17:0/i-21:0) + PG(a-13:0/i-24:0) => Cytidine monophosphate + CL(a-13:0/i-24:0/a-17:0/i-21:0); catalyst: Cardiolipin synthase (CRLS1)

Linked pathways:
Glycolysis via Dihydroxyacetone phosphate

References:
PMID 16678169, PMID 21173190, PMID 22409430, PMID 18238778, PMID 16460752, PMID 24549054, PMID 7772607, PMID 14702039, PMID 17974005